Fatty acid synthesis in Salmonella enterica subsp enterica serovar Enteritidis str 653049 13 19
Subsystem of AGORA2 Salmonella enterica subsp enterica serovar Enteritidis str 653049 13 19, a genome-scale metabolic model of Salmonella enterica subsp enterica serovar Enteritidis str 653049 13 19, version 2.01. It holds 131 reactions and 11 genes.

- 2-methylpropionyl-ACP,isobutyryl-ACP + H+ + Malonyl-[acyl-carrier protein] -> 4-methyl-3-oxo-pentanoyl-ACP + acyl carrier protein + CO2 in the cytosol. 2-methylpropionyl-ACPmalonyl-[acyl-carrier-protein] C-acyltransferase (decarboxylating) (EC 2.3.1.41), encoded by SEEE1319_RS29850 and SEEE1319_RS29870.
- 4-methyl-3-oxo-pentanoyl-ACP + H+ + NADPH <-> 4-methyl-3-hydroxy-pentanoyl-ACP + NADP+ in the cytosol. 4-methyl-3-oxo-pentanoyl-ACPNADP+ oxidoreductase (EC 1.1.1.100), encoded by SEEE1319_RS29860.
- 3-methylbutanoyl-ACP,isovaleryl-ACP + H+ + Malonyl-[acyl-carrier protein] -> 5-methyl-3-oxo-hexanoyl-ACP + acyl carrier protein + CO2 in the cytosol. 3-methylbutanoyl-ACPmalonyl-[acyl-carrier-protein] C-acyltransferase (decarboxylating) (EC 2.3.1.41), encoded by SEEE1319_RS29850 and SEEE1319_RS29870.
- 5-methyl-3-oxo-hexanoyl-ACP + H+ + NADPH <-> 5-methyl-3-hydroxy-hexanoyl-ACP + NADP+ in the cytosol. 5-methyl-3-oxo-hexanoyl-ACPNADP+ oxidoreductase (EC 1.1.1.100), encoded by SEEE1319_RS29860.
- 5-methyl-3-hydroxy-hexanoyl-ACP -> 5-methyl-trans-hex-2-enoyl-ACP + H2O in the cytosol. 5-methyl-3-hydroxy-hexanoyl-ACP hydro-lyase (EC 4.2.1.59), no gene assigned.
- 5-methyl-trans-hex-2-enoyl-ACP + H+ + NADH -> 5-methyl-hexanoyl-ACP + NAD+ in the cytosol. 5-methyl-trans-hex-2-enoyl-ACPNAD+ oxidoreductase (A-specific) (EC 1.3.1.9), encoded by SEEE1319_RS27200.
- 5-methyl-hexanoyl-ACP + H+ + Malonyl-[acyl-carrier protein] -> 7-methyl-3-oxo-octanoyl-ACP + acyl carrier protein + CO2 in the cytosol. 5-methyl-hexanoyl-ACPmalonyl-[acyl-carrier-protein] C-acyltransferase (decarboxylating) (EC 2.3.1.41), encoded by SEEE1319_RS29870 and SEEE1319_RS29850.
- 7-methyl-3-oxo-octanoyl-ACP + H+ + NADPH <-> 7-methyl-3-hydroxy-octanoyl-ACP + NADP+ in the cytosol. 7-methyl-3-oxo-octanoyl-ACPNADP+ oxidoreductase (EC 1.1.1.100), encoded by SEEE1319_RS29860.
- 7-methyl-3-hydroxy-octanoyl-ACP -> 7-methyl-trans-oct-2-enoyl-ACP + H2O in the cytosol. 7-methyl-3-hydroxy-octanoyl-ACP hydro-lyase (EC 4.2.1.59), no gene assigned.
- 7-methyl-trans-oct-2-enoyl-ACP + H+ + NADH -> 7-methyl-octanoyl-ACP + NAD+ in the cytosol. 7-methyl-trans-oct-2-enoyl-ACPNAD+ oxidoreductase (A-specific) (EC 1.3.1.9), encoded by SEEE1319_RS27200.
- 7-methyl-octanoyl-ACP + H+ + Malonyl-[acyl-carrier protein] -> 9-methyl-3-oxo-decanoyl-ACP + acyl carrier protein + CO2 in the cytosol. 7-methyl-octanoyl-ACPmalonyl-[acyl-carrier-protein] C-acyltransferase (decarboxylating) (EC 2.3.1.41), encoded by SEEE1319_RS29850 and SEEE1319_RS29870.
- 9-methyl-3-oxo-decanoyl-ACP + H+ + NADPH <-> 9-methyl-3-hydroxy-decanoyl-ACP + NADP+ in the cytosol. 9-methyl-3-oxo-decanoyl-ACPNADP+ oxidoreductase (EC 1.1.1.100), encoded by SEEE1319_RS29860.
- 9-methyl-3-hydroxy-decanoyl-ACP -> 9-methyl-trans-dec-2-enoyl-ACP + H2O in the cytosol. 9-methyl-3-hydroxy-decanoyl-ACP hydro-lyase (EC 4.2.1.59), no gene assigned.
- 9-methyl-trans-dec-2-enoyl-ACP + H+ + NADH -> 9-methyl-decanoyl-ACP + NAD+ in the cytosol. 9-methyl-trans-dec-2-enoyl-ACPNAD+ oxidoreductase (A-specific) (EC 1.3.1.9), encoded by SEEE1319_RS27200.
- 9-methyl-decanoyl-ACP + H+ + Malonyl-[acyl-carrier protein] -> 11-methyl-3-oxo-dodecanoyl-ACP + acyl carrier protein + CO2 in the cytosol. 9-methyl-decanoyl-ACPmalonyl-[acyl-carrier-protein] C-acyltransferase (decarboxylating) (EC 2.3.1.41), encoded by SEEE1319_RS29870 and SEEE1319_RS29850.
- 11-methyl-3-oxo-dodecanoyl-ACP + H+ + NADPH <-> 11-methyl-3-hydroxy-dodecanoyl-ACP + NADP+ in the cytosol. 11-methyl-3-oxo-dodecanoyl-ACPNADP+ oxidoreductase (EC 1.1.1.100), encoded by SEEE1319_RS29860.
- 11-methyl-3-hydroxy-dodecanoyl-ACP -> 11-methyl-trans-dodec-2-enoyl-ACP + H2O in the cytosol. 11-methyl-3-hydroxy-dodecanoyl-ACP hydro-lyase (EC 4.2.1.59), no gene assigned.
- 11-methyl-trans-dodec-2-enoyl-ACP + H+ + NADH -> 11-methyl-dodecanoyl-ACP + NAD+ in the cytosol. 11-methyl-trans-dodec-2-enoyl-ACPNAD+ oxidoreductase (A-specific) (EC 1.3.1.9), encoded by SEEE1319_RS27200.
- 11-methyl-dodecanoyl-ACP + H+ + Malonyl-[acyl-carrier protein] -> 13-methyl-3-oxo-tetra-decanoyl-ACP + acyl carrier protein + CO2 in the cytosol. 11-methyl-dodecanoyl-ACPmalonyl-[acyl-carrier-protein] C-acyltransferase (decarboxylating) (EC 2.3.1.41), encoded by SEEE1319_RS29850 and SEEE1319_RS29870.
- 13-methyl-3-oxo-tetra-decanoyl-ACP + H+ + NADPH <-> 13-methyl-3-hydroxy-tetra-decanoyl-ACP + NADP+ in the cytosol. 13-methyl-3-oxo-tetra-decanoyl-ACPNADP+ oxidoreductase (EC 1.1.1.100), encoded by SEEE1319_RS29860.
- 13-methyl-3-hydroxy-tetra-decanoyl-ACP -> 13-methyl-trans-tetra-dec-2-enoyl-ACP + H2O in the cytosol. 13-methyl-3-hydroxy-tetra-decanoyl-ACP hydro-lyase (EC 4.2.1.59), no gene assigned.
- 13-methyl-trans-tetra-dec-2-enoyl-ACP + H+ + NADH -> 13-methyl-tetra-decanoyl-ACP + NAD+ in the cytosol. 13-methyl-trans-tetra-dec-2-enoyl-ACPNAD+ oxidoreductase (A-specific) (EC 1.3.1.9), encoded by SEEE1319_RS27200.
- 13-methyl-tetra-decanoyl-ACP + H+ + Malonyl-[acyl-carrier protein] -> 15-methyl-3-oxo-hexa-decanoyl-ACP + acyl carrier protein + CO2 in the cytosol. 13-methyl-tetra-decanoyl-ACPmalonyl-[acyl-carrier-protein] C-acyltransferase (decarboxylating) (EC 2.3.1.41), encoded by SEEE1319_RS29870 and SEEE1319_RS29850.
- 15-methyl-3-oxo-hexa-decanoyl-ACP + H+ + NADPH <-> 15-methyl-3-hydroxy-hexa-decanoyl-ACP + NADP+ in the cytosol. 15-methyl-3-oxo-hexa-decanoyl-ACPNADP+ oxidoreductase (EC 1.1.1.100), encoded by SEEE1319_RS29860.
- 15-methyl-3-hydroxy-hexa-decanoyl-ACP -> 15-methyl-trans-hexa-dec-2-enoyl-ACP + H2O in the cytosol. 15-methyl-3-hydroxy-hexa-decanoyl-ACP hydro-lyase (EC 4.2.1.59), no gene assigned.
- 15-methyl-trans-hexa-dec-2-enoyl-ACP + H+ + NADH -> 15-methyl-hexa-decanoyl-ACP + NAD+ in the cytosol. 15-methyl-trans-hexa-dec-2-enoyl-ACPNAD+ oxidoreductase (A-specific) (EC 1.3.1.9), encoded by SEEE1319_RS27200.
- 2-methylbutanoyl-ACP,2-methylbutyryl-ACP + H+ + Malonyl-[acyl-carrier protein] -> 4-methyl-3-oxo-hexanoyl-ACP + acyl carrier protein + CO2 in the cytosol. 4-methyl-3-oxo-hexanoyl-ACPmalonyl-[acyl-carrier-protein] C-acyltransferase (decarboxylating) (EC 2.3.1.41), encoded by SEEE1319_RS29850 and SEEE1319_RS29870.
- 4-methyl-3-oxo-hexanoyl-ACP + H+ + NADPH <-> 4-methyl-3-hydroxy-hexanoyl-ACP + NADP+ in the cytosol. 4-methyl-3-oxo-hexanoyl-ACPNADP+ oxidoreductase (EC 1.1.1.100), encoded by SEEE1319_RS29860.
- 4-methyl-3-hydroxy-hexanoyl-ACP -> 4-methyl-trans-hex-2-enoyl-ACP + H2O in the cytosol. 4-methyl-3-hydroxy-hexanoyl-ACP hydro-lyase (EC 4.2.1.59), no gene assigned.
- 4-methyl-trans-hex-2-enoyl-ACP + H+ + NADH -> 4-methyl-hexanoyl-ACP + NAD+ in the cytosol. 4-methyl-trans-hex-2-enoyl-ACPNAD+ oxidoreductase (A-specific) (EC 1.3.1.9), encoded by SEEE1319_RS27200.
- 4-methyl-hexanoyl-ACP + H+ + Malonyl-[acyl-carrier protein] -> 6-methyl-3-oxo-octanoyl-ACP + acyl carrier protein + CO2 in the cytosol. 4-methyl-hexanoyl-ACPmalonyl-[acyl-carrier-protein] C-acyltransferase (decarboxylating) (EC 2.3.1.41), encoded by SEEE1319_RS29850 and SEEE1319_RS29870.
- 6-methyl-3-oxo-octanoyl-ACP + H+ + NADPH <-> 6-methyl-3-hydroxy-octanoyl-ACP + NADP+ in the cytosol. 6-methyl-3-oxo-octanoyl-ACPNADP+ oxidoreductase (EC 1.1.1.100), encoded by SEEE1319_RS29860.
- 6-methyl-3-hydroxy-octanoyl-ACP -> 6-methyl-trans-oct-2-enoyl-ACP + H2O in the cytosol. 6-methyl-3-hydroxy-octanoyl-ACP hydro-lyase (EC 4.2.1.59), no gene assigned.
- 6-methyl-trans-oct-2-enoyl-ACP + H+ + NADH -> 6-methyl-octanoyl-ACP + NAD+ in the cytosol. 6-methyl-trans-oct-2-enoyl-ACPNAD+ oxidoreductase (A-specific) (EC 1.3.1.9), encoded by SEEE1319_RS27200.
- 6-methyl-octanoyl-ACP + H+ + Malonyl-[acyl-carrier protein] -> 8-methyl-3-oxo-decanoyl-ACP + acyl carrier protein + CO2 in the cytosol. 6-methyl-octanoyl-ACPmalonyl-[acyl-carrier-protein] C-acyltransferase (decarboxylating) (EC 2.3.1.41), encoded by SEEE1319_RS29870 and SEEE1319_RS29850.
- 8-methyl-3-oxo-decanoyl-ACP + H+ + NADPH <-> 8-methyl-3-hydroxy-decanoyl-ACP + NADP+ in the cytosol. 8-methyl-3-oxo-decanoyl-ACPNADP+ oxidoreductase (EC 1.1.1.100), encoded by SEEE1319_RS29860.
- 8-methyl-3-hydroxy-decanoyl-ACP -> 8-methyl-trans-dec-2-enoyl-ACP + H2O in the cytosol. 8-methyl-3-hydroxy-decanoyl-ACP hydro-lyase (EC 4.2.1.59), no gene assigned.
- 8-methyl-trans-dec-2-enoyl-ACP + H+ + NADH -> 8-methyl-decanoyl-ACP + NAD+ in the cytosol. 8-methyl-trans-dec-2-enoyl-ACPNAD+ oxidoreductase (A-specific) (EC 1.3.1.9), encoded by SEEE1319_RS27200.
- 8-methyl-decanoyl-ACP + H+ + Malonyl-[acyl-carrier protein] -> 10-methyl-3-oxo-dodecanoyl-ACP + acyl carrier protein + CO2 in the cytosol. 8-methyl-decanoyl-ACPmalonyl-[acyl-carrier-protein] C-acyltransferase (decarboxylating) (EC 2.3.1.41), encoded by SEEE1319_RS29870 and SEEE1319_RS29850.
- 10-methyl-3-oxo-dodecanoyl-ACP + H+ + NADPH <-> 10-methyl-3-hydroxy-dodecanoyl-ACP + NADP+ in the cytosol. 10-methyl-3-oxo-dodecanoyl-ACPNADP+ oxidoreductase (EC 1.1.1.100), encoded by SEEE1319_RS29860.
- 10-methyl-3-hydroxy-dodecanoyl-ACP -> 10-methyl-trans-dodec-2-enoyl-ACP + H2O in the cytosol. 10-methyl-3-hydroxy-dodecanoyl-ACP hydro-lyase (EC 4.2.1.59), no gene assigned.
- 10-methyl-trans-dodec-2-enoyl-ACP + H+ + NADH -> 10-methyl-dodecanoyl-ACP + NAD+ in the cytosol. 10-methyl-trans-dodec-2-enoyl-ACPNAD+ oxidoreductase (A-specific) (EC 1.3.1.9), encoded by SEEE1319_RS27200.
- 10-methyl-dodecanoyl-ACP + H+ + Malonyl-[acyl-carrier protein] -> 12-methyl-3-oxo-tetra-decanoyl-ACP + acyl carrier protein + CO2 in the cytosol. 10-methyl-dodecanoyl-ACPmalonyl-[acyl-carrier-protein] C-acyltransferase (decarboxylating) (EC 2.3.1.41), encoded by SEEE1319_RS29850 and SEEE1319_RS29870.
- 12-methyl-3-oxo-tetra-decanoyl-ACP + H+ + NADPH <-> 12-methyl-3-hydroxy-tetra-decanoyl-ACP + NADP+ in the cytosol. 12-methyl-3-oxo-tetra-decanoyl-ACPNADP+ oxidoreductase (EC 1.1.1.100), encoded by SEEE1319_RS29860.
- 12-methyl-3-hydroxy-tetra-decanoyl-ACP -> 12-methyl-trans-tetra-dec-2-enoyl-ACP + H2O in the cytosol. 12-methyl-3-hydroxy-tetra-decanoyl-ACP hydro-lyase (EC 4.2.1.59), no gene assigned.
- 12-methyl-trans-tetra-dec-2-enoyl-ACP + H+ + NADH -> 12-methyl-tetra-decanoyl-ACP + NAD+ in the cytosol. 12-methyl-trans-tetra-dec-2-enoyl-ACPNAD+ oxidoreductase (A-specific) (EC 1.3.1.9), encoded by SEEE1319_RS27200.
- 12-methyl-tetra-decanoyl-ACP + H+ + Malonyl-[acyl-carrier protein] -> 14-methyl-3-oxo-hexa-decanoyl-ACP + acyl carrier protein + CO2 in the cytosol. 12-methyl-tetra-decanoyl-ACPmalonyl-[acyl-carrier-protein] C-acyltransferase (decarboxylating) (EC 2.3.1.41), encoded by SEEE1319_RS29870 and SEEE1319_RS29850.
- 14-methyl-3-oxo-hexa-decanoyl-ACP + H+ + NADPH <-> 14-methyl-3-hydroxy-hexa-decanoyl-ACP + NADP+ in the cytosol. 14-methyl-3-oxo-hexa-decanoyl-ACPNADP+ oxidoreductase (EC 1.1.1.100), encoded by SEEE1319_RS29860.
- 14-methyl-3-hydroxy-hexa-decanoyl-ACP -> 14-methyl-trans-hexa-dec-2-enoyl-ACP + H2O in the cytosol. 14-methyl-3-hydroxy-hexa-decanoyl-ACP hydro-lyase (EC 4.2.1.59), no gene assigned.
- 14-methyl-trans-hexa-dec-2-enoyl-ACP + H+ + NADH -> 14-methyl-hexa-decanoyl-ACP + NAD+ in the cytosol. 14-methyl-trans-hexa-dec-2-enoyl-ACPNAD+ oxidoreductase (A-specific) (EC 1.3.1.9), encoded by SEEE1319_RS27200.
- 10-methyl-trans-undec-2-enoyl-ACP + H+ + NADH -> 10-methyl-undecanoyl-ACP + NAD+ in the cytosol. 10-methyl-trans-undec-2-enoyl-ACPNAD+ oxidoreductase (A-specific) (EC 1.3.1.9), encoded by SEEE1319_RS27200.
- 10-methyl-undecanoyl-ACP + H+ + Malonyl-[acyl-carrier protein] -> 12-methyl-3-oxo-tridecanoyl-ACP + acyl carrier protein + CO2 in the cytosol. 10-methyl-undecanoyl-ACPmalonyl-[acyl-carrier-protein] C-acyltransferase (decarboxylating) (EC 2.3.1.41), encoded by SEEE1319_RS29850 and SEEE1319_RS29870.
- 12-methyl-3-oxo-tridecanoyl-ACP + H+ + NADPH <-> 12-methyl-3-hydroxy-tridecanoyl-ACP + NADP+ in the cytosol. 12-methyl-3-oxo-tridecanoyl-ACPNADP+ oxidoreductase (EC 1.1.1.100), encoded by SEEE1319_RS29860.
- 12-methyl-trans-tridec-2-enoyl-ACP + H+ + NADH -> 12-methyl-tridecanoyl-ACP + NAD+ in the cytosol. 12-methyl-trans-tridec-2-enoyl-ACPNAD+ oxidoreductase (A-specific) (EC 1.3.1.9), encoded by SEEE1319_RS27200.
- 12-methyl-tridecanoyl-ACP + H+ + Malonyl-[acyl-carrier protein] -> 14-methyl-3-oxo-pentadecanoyl-ACP + acyl carrier protein + CO2 in the cytosol. 12-methyl-tridecanoyl-ACPmalonyl-[acyl-carrier-protein] C-acyltransferase (decarboxylating) (EC 2.3.1.41), encoded by SEEE1319_RS29870 and SEEE1319_RS29850.
- 14-methyl-3-oxo-pentadecanoyl-ACP + H+ + NADPH <-> 14-methyl-3-hydroxy-pentadecanoyl-ACP + NADP+ in the cytosol. 14-methyl-3-oxo-pentadecanoyl-ACPNADP+ oxidoreductase (EC 1.1.1.100), encoded by SEEE1319_RS29860.
- 14-methyl-trans-pentadec-2-enoyl-ACP + H+ + NADH -> 14-methyl-pentadecanoyl-ACP + NAD+ in the cytosol. 14-methyl-trans-pentadec-2-enoyl-ACPNAD+ oxidoreductase (A-specific) (EC 1.3.1.9), encoded by SEEE1319_RS27200.
- 4-methyl-trans-pent-2-enoyl-ACP + H+ + NADH -> 4-methyl-pentanoyl-ACP + NAD+ in the cytosol. 4-methyl-trans-pent-2-enoyl-ACPNAD+ oxidoreductase (A-specific) (EC 1.3.1.9), encoded by SEEE1319_RS27200.
- 4-methyl-pentanoyl-ACP + H+ + Malonyl-[acyl-carrier protein] -> 6-methyl-3-oxo-heptanoyl-ACP + acyl carrier protein + CO2 in the cytosol. 4-methyl-pentanoyl-ACPmalonyl-[acyl-carrier-protein] C-acyltransferase (decarboxylating) (EC 2.3.1.41), encoded by SEEE1319_RS29850 and SEEE1319_RS29870.
- 6-methyl-3-oxo-heptanoyl-ACP + H+ + NADPH <-> 6-methyl-3-hydroxy-heptanoyl-ACP + NADP+ in the cytosol. 6-methyl-3-oxo-heptanoyl-ACPNADP+ oxidoreductase (EC 1.1.1.100), encoded by SEEE1319_RS29860.
- 6-methyl-trans-hept-2-enoyl-ACP + H+ + NADH -> 6-methyl-heptanoyl-ACP + NAD+ in the cytosol. 6-methyl-trans-hept-2-enoyl-ACPNAD+ oxidoreductase (A-specific) (EC 1.3.1.9), encoded by SEEE1319_RS27200.
- 6-methyl-heptanoyl-ACP + H+ + Malonyl-[acyl-carrier protein] -> 8-methyl-3-oxo-nonanoyl-ACP + acyl carrier protein + CO2 in the cytosol. 6-methyl-heptanoyl-ACPmalonyl-[acyl-carrier-protein] C-acyltransferase (decarboxylating) (EC 2.3.1.41), encoded by SEEE1319_RS29850 and SEEE1319_RS29870.
- 8-methyl-3-oxo-nonanoyl-ACP + H+ + NADPH <-> 8-methyl-3-hydroxy-nonanoyl-ACP + NADP+ in the cytosol. 8-methyl-3-oxo-nonanoyl-ACPNADP+ oxidoreductase (EC 1.1.1.100), encoded by SEEE1319_RS29860.
- 8-methyl-trans-non-2-enoyl-ACP + H+ + NADH -> 8-methyl-nonanoyl-ACP + NAD+ in the cytosol. 8-methyl-trans-non-2-enoyl-ACPNAD+ oxidoreductase (A-specific) (EC 1.3.1.9), encoded by SEEE1319_RS27200.
- 8-methyl-nonanoyl-ACP + H+ + Malonyl-[acyl-carrier protein] -> 10-methyl-3-oxo-undecanoyl-ACP + acyl carrier protein + CO2 in the cytosol. 8-methyl-nonanoyl-ACPmalonyl-[acyl-carrier-protein] C-acyltransferase (decarboxylating) (EC 2.3.1.41), encoded by SEEE1319_RS29870 and SEEE1319_RS29850.
- 10-methyl-3-oxo-undecanoyl-ACP + H+ + NADPH <-> 10-methyl-3-hydroxy-undecanoyl-ACP + NADP+ in the cytosol. 10-methyl-3-oxo-undecanoyl-ACPNADP+ oxidoreductase (EC 1.1.1.100), encoded by SEEE1319_RS29860.
- 2-Methylprop-2-enoyl-CoA + H2O -> (S)-3-Hydroxyisobutyryl-CoA in the cytosol. 3-hydroxyacyl-CoA dehydratase (3-hydroxyisobutyryl-CoA) (EC 4.2.1.17), encoded by SEEE1319_RS35230 or SEEE1319_RS25610.
- 2-methylcrotonoyl-CoA(4-) + H2O <-> (2S,3S)-3-hydroxy-2-methylbutanoyl-CoA(4-) in the cytosol. 2-Methylprop-2-enoyl-CoA (2-Methylbut-2-enoyl-CoA) (EC 4.2.1.17), encoded by SEEE1319_RS35230 or SEEE1319_RS25610.
- (2S,3S)-3-hydroxy-2-methylbutanoyl-CoA(4-) + NAD+ <-> 2-methylacetoacetyl-CoA(4-) + H+ + NADH in the cytosol. 3-hydroxyacyl-CoA dehydrogenase (2-Methylacetoacetyl-CoA) (EC 1.1.1.35), encoded by ((SEEE1319_RS25610 or SEEE1319_RS35230) and unknown gene) or (SEEE1319_RS25610 or SEEE1319_RS35230).
- ATP + CoA + tetradecanoate (n-C14:0) -> AMP + Diphosphate + Tetradecanoyl-CoA (n-C14:0CoA) in the cytosol. Fatty-Acid- Coenzyme A Ligase (Tetradecanoate) (EC 6.2.1.3), encoded by SEEE1319_RS25260 or WP_000758418.1.
- ATP + CoA + Hexadecanoate (n-C16:0) -> AMP + Palmitoyl-CoA (n-C16:0CoA) + Diphosphate in the cytosol. C160 Fatty Acid Activation (EC 6.2.1.3), encoded by SEEE1319_RS25260 or WP_000758418.1.
- ATP + CoA + Hexadecenoate (n-C16:1) <-> AMP + Hexadecenoyl-CoA (n-C16:1CoA) + Diphosphate in the cytosol. Fatty-Acid- Coenzyme A Ligase (Hexadecenoate), encoded by SEEE1319_RS25260 or WP_000758418.1.
- ATP + CoA + octadecanoate (n-C18:0) -> AMP + Diphosphate + Stearoyl-CoA (n-C18:0CoA) in the cytosol. C180 Fatty Acid Activation (EC 6.2.1.3), encoded by SEEE1319_RS25260 or WP_000758418.1.
- ATP + CoA + octadecenoate (n-C18:1) -> AMP + Octadecenoyl-CoA (n-C18:1CoA) + Diphosphate in the cytosol. C181 Fatty Acid Activation (EC 6.2.1.3), encoded by WP_000758418.1 or SEEE1319_RS25260.
- ATP + CoA + Fatty acid (Anteiso-C15:0) <-> fa4coa,Anteiso-C15:0 CoA Anteisopentadecanoyl-CoA + AMP + Diphosphate in the cytosol. fatty-acid--CoA ligase (ANTEISO15) (EC 6.2.1.3), encoded by SEEE1319_RS25260 or WP_000758418.1.
- ATP + CoA + Fatty acid (Anteiso-C17:0) <-> fa12coa,Anteiso-C17:0 CoA Anteisoheptadecanoyl-CoA + AMP + Diphosphate in the cytosol. fatty-acid--CoA ligase (ANTEISO17) (EC 6.2.1.3), encoded by WP_000758418.1 or SEEE1319_RS25260.
- ATP + CoA + Fatty acid (Iso-C14:0) <-> AMP + fa1coa,Iso-C14:0 CoA Isotetradecanoyl-CoA + Diphosphate in the cytosol. fatty-acid--CoA ligase (ISO14) (EC 6.2.1.3), encoded by WP_000758418.1 or SEEE1319_RS25260.
- ATP + CoA + Fatty acid (Iso-C15:0) <-> AMP + fa3coa,Iso-C15:0 CoA Isopentadecanoyl-CoA + Diphosphate in the cytosol. fatty-acid--CoA ligase (ISO15) (EC 6.2.1.3), encoded by SEEE1319_RS25260 or WP_000758418.1.
- ATP + CoA + Fatty acid (iso-C16:0) <-> AMP + fa6coa,Iso-C16:0 CoA Isohexadecanoyl-CoA + Diphosphate in the cytosol. fatty-acid--CoA ligase (ISO16) (EC 6.2.1.3), encoded by WP_000758418.1 or SEEE1319_RS25260.
- ATP + CoA + Fatty acid (Iso-C17:0) <-> AMP + fa11coa, Iso-C17:0 CoA Isoheptadecanoyl-CoA + Diphosphate in the cytosol. fatty-acid--CoA ligase (ISO17) (EC 6.2.1.3), encoded by SEEE1319_RS25260 or WP_000758418.1.
- Acetoacetyl-CoA + H+ + NADH <-> (S)-3-hydroxybutanoyl-CoA(4-) + NAD+ in the cytosol. 3-hydroxyacyl-CoA dehydrogenase (acetoacetyl-CoA) (EC 1.1.1.35), encoded by (unknown gene and (SEEE1319_RS25610 or SEEE1319_RS35230)) or (SEEE1319_RS35230 or SEEE1319_RS25610).
- (S)-3-hydroxybutanoyl-CoA(4-) <-> crotonoyl-CoA(4-) + H2O in the cytosol. 3-hydroxyacyl-CoA dehydratase (3-hydroxybutanoyl-CoA) (EC 4.2.1.17), encoded by SEEE1319_RS25610 or SEEE1319_RS35230.
- 3-Oxohexanoyl-CoA + H+ + NADH <-> (S)-3-Hydroxyhexanoyl-CoA + NAD+ in the cytosol. 3-hydroxyacyl-CoA dehydrogenase (3-oxohexanoyl-CoA) (EC 1.1.1.35), encoded by (unknown gene and (SEEE1319_RS25610 or SEEE1319_RS35230)) or (SEEE1319_RS35230 or SEEE1319_RS25610).
- 3-Oxooctanoyl-CoA + H+ + NADH <-> (S)-3-Hydroxyoctanoyl-CoA + NAD+ in the cytosol. 3-hydroxyacyl-CoA dehydrogenase (3-oxooctanoyl-CoA) (EC 1.1.1.35), encoded by ((SEEE1319_RS25610 or SEEE1319_RS35230) and unknown gene) or (SEEE1319_RS35230 or SEEE1319_RS25610).
- (S)-3-Hydroxyoctanoyl-CoA <-> H2O + trans-Oct-2-enoyl-CoA in the cytosol. 3-hydroxyacyl-CoA dehydratase (3-hydroxyoctanoyl-CoA) (EC 4.2.1.17), encoded by SEEE1319_RS25610 or SEEE1319_RS35230.
- 3-Oxodecanoyl-CoA + H+ + NADH <-> (S)-3-Hydroxydecanoyl-CoA + NAD+ in the cytosol. 3-hydroxyacyl-CoA dehydrogenase (3-oxodecanoyl-CoA) (EC 1.1.1.35), encoded by (unknown gene and (SEEE1319_RS25610 or SEEE1319_RS35230)) or (SEEE1319_RS25610 or SEEE1319_RS35230).
- (S)-3-Hydroxydecanoyl-CoA <-> trans-Dec-2-enoyl-CoA + H2O in the cytosol. 3-hydroxyacyl-CoA dehydratase (3-hydroxydecanoyl-CoA) (EC 4.2.1.17), encoded by SEEE1319_RS25610 or SEEE1319_RS35230.
- 3-Oxododecanoyl-CoA + H+ + NADH <-> (S)-3-Hydroxydodecanoyl-CoA + NAD+ in the cytosol. 3-hydroxyacyl-CoA dehydrogenase (3-oxododecanoyl-CoA) (EC 1.1.1.35), encoded by (unknown gene and (SEEE1319_RS35230 or SEEE1319_RS25610)) or (SEEE1319_RS35230 or SEEE1319_RS25610).
- (S)-3-Hydroxydodecanoyl-CoA <-> trans-Dodec-2-enoyl-CoA + H2O in the cytosol. 3-hydroxyacyl-CoA dehydratase (3-hydroxydodecanoyl-CoA) (EC 4.2.1.17), encoded by SEEE1319_RS25610 or SEEE1319_RS35230.
- 3-Oxotetradecanoyl-CoA + H+ + NADH <-> (S)-3-Hydroxytetradecanoyl-CoA + NAD+ in the cytosol. 3-hydroxyacyl-CoA dehydrogenase (3-oxotetradecanoyl-CoA) (EC 1.1.1.35), encoded by ((SEEE1319_RS25610 or SEEE1319_RS35230) and unknown gene) or (SEEE1319_RS35230 or SEEE1319_RS25610).
- (S)-3-Hydroxytetradecanoyl-CoA <-> H2O + trans-Tetradec-2-enoyl-CoA in the cytosol. 3-hydroxyacyl-CoA dehydratase (3-hydroxytetradecanoyl-CoA) (EC 4.2.1.17), encoded by SEEE1319_RS35230 or SEEE1319_RS25610.
- 3-oxopalmitoyl-CoA(4-) + H+ + NADH <-> (S)-3-Hydroxyhexadecanoyl-CoA + NAD+ in the cytosol. 3-hydroxyacyl-CoA dehydrogenase (3-oxohexadecanoyl-CoA) (EC 1.1.1.35), encoded by (unknown gene and (SEEE1319_RS25610 or SEEE1319_RS35230)) or (SEEE1319_RS25610 or SEEE1319_RS35230).
- (S)-3-Hydroxyhexadecanoyl-CoA <-> H2O + trans-Hexadec-2-enoyl-CoA in the cytosol. 3-hydroxyacyl-CoA dehydratase (3-hydroxyhexadecanoyl-CoA) (EC 4.2.1.17), encoded by SEEE1319_RS35230 or SEEE1319_RS25610.
- (3S)-3-Hydroxyadipyl-CoA + NAD+ -> H+ + NADH + 3-Oxoadipyl-CoA in the cytosol. 3-hydroxyadipyl-CoA dehydrogenase (NADH) (EC 1.1.1.35), encoded by (unknown gene and (SEEE1319_RS25610 or SEEE1319_RS35230)) or (SEEE1319_RS25610 or SEEE1319_RS35230).
- Acetyl-ACP + H+ + Malonyl-[acyl-carrier protein] -> acyl carrier protein + Acetoacetyl-ACP + CO2 in the cytosol. beta-ketoacyl-ACP synthase (EC 2.3.1.41), encoded by (SEEE1319_RS29850 and SEEE1319_RS29870) or SEEE1319_RS35180.
- Acetoacetyl-ACP + H+ + NADPH <-> (3R)-3-Hydroxyacyl-[acyl-carrier protein] + NADP+ in the cytosol. 3-oxoacyl-[acyl-carrier-protein] reductase (n-C4:0) (EC 1.1.1.100), encoded by SEEE1319_RS29860.
- (3R)-3-Hydroxyacyl-[acyl-carrier protein] -> But-2-enoyl-[acyl-carrier protein] + H2O in the cytosol. 3-hydroxyacyl-[acyl-carrier-protein] dehydratase (n-C4:0) (EC 4.2.1.59), no gene assigned.
- But-2-enoyl-[acyl-carrier protein] + H+ + NADH -> Butyryl-ACP (n-C4:0ACP) + NAD+ in the cytosol. enoyl-[acyl-carrier-protein] reductase (NADH) (n-C4:0) (EC 1.3.1.9), encoded by SEEE1319_RS27200.
- Butyryl-ACP (n-C4:0ACP) + H+ + Malonyl-[acyl-carrier protein] -> 3-Oxohexanoyl-[acyl-carrier protein] + acyl carrier protein + CO2 in the cytosol. 3-oxoacyl-[acyl-carrier-protein] synthase (n-C6:0) (EC 2.3.1.41), encoded by (SEEE1319_RS29870 and SEEE1319_RS29850) or SEEE1319_RS35180.
- 3-Oxohexanoyl-[acyl-carrier protein] + H+ + NADPH <-> (R)-3-Hydroxyhexanoyl-[acyl-carrier protein] + NADP+ in the cytosol. 3-oxoacyl-[acyl-carrier-protein] reductase (n-C6:0) (EC 1.1.1.100), encoded by SEEE1319_RS29860.
- (R)-3-Hydroxyhexanoyl-[acyl-carrier protein] -> H2O + trans-Hex-2-enoyl-[acyl-carrier protein] in the cytosol. 3-hydroxyacyl-[acyl-carrier-protein] dehydratase (n-C6:0) (EC 4.2.1.59), no gene assigned.
- H+ + NADH + trans-Hex-2-enoyl-[acyl-carrier protein] -> Hexanoyl-ACP (n-C6:0ACP) + NAD+ in the cytosol. enoyl-[acyl-carrier-protein] reductase (NADH) (n-C6:0) (EC 1.3.1.9), encoded by SEEE1319_RS27200.
- H+ + Hexanoyl-ACP (n-C6:0ACP) + Malonyl-[acyl-carrier protein] -> 3-Oxooctanoyl-[acyl-carrier protein] + acyl carrier protein + CO2 in the cytosol. 3-oxoacyl-[acyl-carrier-protein] synthase (n-C8:0) (EC 2.3.1.41), encoded by (SEEE1319_RS29870 and SEEE1319_RS29850) or SEEE1319_RS35180.
- 3-Oxooctanoyl-[acyl-carrier protein] + H+ + NADPH <-> (R)-3-Hydroxyoctanoyl-[acyl-carrier protein] + NADP+ in the cytosol. 3-oxoacyl-[acyl-carrier-protein] reductase (n-C8:0) (EC 1.1.1.100), encoded by SEEE1319_RS29860.
- (R)-3-Hydroxyoctanoyl-[acyl-carrier protein] -> H2O + trans-Oct-2-enoyl-[acyl-carrier protein] in the cytosol. 3-hydroxyacyl-[acyl-carrier-protein] dehydratase (n-C8:0) (EC 4.2.1.59), no gene assigned.
- H+ + NADH + trans-Oct-2-enoyl-[acyl-carrier protein] -> NAD+ + Octanoyl-ACP (n-C8:0ACP) in the cytosol. enoyl-[acyl-carrier-protein] reductase (NADH) (n-C8:0) (EC 1.3.1.9), encoded by SEEE1319_RS27200.
- H+ + Malonyl-[acyl-carrier protein] + Octanoyl-ACP (n-C8:0ACP) -> 3-Oxodecanoyl-[acyl-carrier protein] + acyl carrier protein + CO2 in the cytosol. 3-oxoacyl-[acyl-carrier-protein] synthase (n-C10:0) (EC 2.3.1.41), encoded by (SEEE1319_RS29870 and SEEE1319_RS29850) or SEEE1319_RS35180.
- 3-Oxodecanoyl-[acyl-carrier protein] + H+ + NADPH <-> (R)-3-Hydroxydecanoyl-[acyl-carrier protein] + NADP+ in the cytosol. 3-oxoacyl-[acyl-carrier-protein] reductase (n-C10:0) (EC 1.1.1.100), encoded by SEEE1319_RS29860.
- (R)-3-Hydroxydecanoyl-[acyl-carrier protein] -> H2O + trans-Dec-2-enoyl-[acyl-carrier protein] in the cytosol. 3-hydroxyacyl-[acyl-carrier-protein] dehydratase (n-C10:0) (EC 4.2.1.59), no gene assigned.
- H+ + NADH + trans-Dec-2-enoyl-[acyl-carrier protein] -> Decanoyl-ACP (n-C10:0ACP) + NAD+ in the cytosol. enoyl-[acyl-carrier-protein] reductase (NADH) (n-C10:0) (EC 1.3.1.9), encoded by SEEE1319_RS27200.
- Decanoyl-ACP (n-C10:0ACP) + H+ + Malonyl-[acyl-carrier protein] -> 3-Oxododecanoyl-[acyl-carrier protein] + acyl carrier protein + CO2 in the cytosol. 3-oxoacyl-[acyl-carrier-protein] synthase (n-C12:0) (EC 2.3.1.41), encoded by (SEEE1319_RS29870 and SEEE1319_RS29850) or SEEE1319_RS35180.
- 3-Oxododecanoyl-[acyl-carrier protein] + H+ + NADPH <-> (R)-3-Hydroxydodecanoyl-[acyl-carrier protein] + NADP+ in the cytosol. 3-oxoacyl-[acyl-carrier-protein] reductase (n-C12:0) (EC 1.1.1.100), encoded by SEEE1319_RS29860.
- (R)-3-Hydroxydodecanoyl-[acyl-carrier protein] -> H2O + trans-Dodec-2-enoyl-[acyl-carrier protein] in the cytosol. 3-hydroxyacyl-[acyl-carrier-protein] dehydratase (n-C12:0) (EC 4.2.1.59), no gene assigned.
- H+ + NADH + trans-Dodec-2-enoyl-[acyl-carrier protein] -> Dodecanoyl-ACP (n-C12:0ACP) + NAD+ in the cytosol. enoyl-[acyl-carrier-protein] reductase (NADH) (n-C12:0) (EC 1.3.1.9), encoded by SEEE1319_RS27200.
- Dodecanoyl-ACP (n-C12:0ACP) + H+ + Malonyl-[acyl-carrier protein] -> 3-Oxotetradecanoyl-[acyl-carrier protein] + acyl carrier protein + CO2 in the cytosol. 3-oxoacyl-[acyl-carrier-protein] synthase (n-C14:0) (EC 2.3.1.41), encoded by (SEEE1319_RS29870 and SEEE1319_RS29850) or SEEE1319_RS35180.
- 3-Oxotetradecanoyl-[acyl-carrier protein] + H+ + NADPH <-> (R)-3-Hydroxytetradecanoyl-[acyl-carrier protein] + NADP+ in the cytosol. 3-oxoacyl-[acyl-carrier-protein] reductase (n-C14:0) (EC 1.1.1.100), encoded by SEEE1319_RS29860.
- (R)-3-Hydroxytetradecanoyl-[acyl-carrier protein] -> H2O + trans-Tetradec-2-enoyl-[acyl-carrier protein] in the cytosol. 3-hydroxyacyl-[acyl-carrier-protein] dehydratase (n-C14:0) (EC 4.2.1.59), no gene assigned.
- H+ + NADH + trans-Tetradec-2-enoyl-[acyl-carrier protein] -> Myristoyl-ACP (n-C14:0ACP) + NAD+ in the cytosol. enoyl-[acyl-carrier-protein] reductase (NADH) (n-C14:0) (EC 1.3.1.9), encoded by SEEE1319_RS27200.
- H+ + Malonyl-[acyl-carrier protein] + Myristoyl-ACP (n-C14:0ACP) -> 3-Oxohexadecanoyl-[acyl-carrier protein] + acyl carrier protein + CO2 in the cytosol. 3-oxoacyl-[acyl-carrier-protein] synthase (n-C16:0) (EC 2.3.1.41), encoded by (SEEE1319_RS29870 and SEEE1319_RS29850) or SEEE1319_RS35180.
- 3-Oxohexadecanoyl-[acyl-carrier protein] + H+ + NADPH <-> R-3-hydroxypalmitoyl-[acyl-carrier protein] + NADP+ in the cytosol. 3-oxoacyl-[acyl-carrier-protein] reductase (n-C16:0) (EC 1.1.1.100), encoded by SEEE1319_RS29860.
- R-3-hydroxypalmitoyl-[acyl-carrier protein] -> H2O + trans-Hexadec-2-enoyl-[acyl-carrier protein] in the cytosol. 3-hydroxyacyl-[acyl-carrier-protein] dehydratase (n-C16:0) (EC 4.2.1.59), no gene assigned.
- H+ + NADH + trans-Hexadec-2-enoyl-[acyl-carrier protein] -> NAD+ + Palmitoyl-ACP (n-C16:0ACP) in the cytosol. enoyl-[acyl-carrier-protein] reductase (NADH) (n-C16:0) (EC 1.3.1.9), encoded by SEEE1319_RS27200.
- H+ + Malonyl-[acyl-carrier protein] + Palmitoyl-ACP (n-C16:0ACP) -> 3-Oxooctadecanoyl-[acyl-carrier protein] + acyl carrier protein + CO2 in the cytosol. 3-oxoacyl-[acyl-carrier-protein] synthase (n-C18:0) (EC 2.3.1.41), encoded by SEEE1319_RS29850 and SEEE1319_RS29870.
- 3-Oxooctadecanoyl-[acyl-carrier protein] + H+ + NADPH <-> (R)-3-Hydroxyoctadecanoyl-[acyl-carrier protein] + NADP+ in the cytosol. 3-oxoacyl-[acyl-carrier-protein] reductase (n-C18:0) (EC 1.1.1.100), encoded by SEEE1319_RS29860.
- (R)-3-Hydroxyoctadecanoyl-[acyl-carrier protein] -> H2O + trans-octadec-2-enoyl-[acyl-carrier protein] in the cytosol. 3-hydroxyacyl-[acyl-carrier-protein] dehydratase (n-C18:0) (EC 4.2.1.59), no gene assigned.
- H+ + NADH + trans-octadec-2-enoyl-[acyl-carrier protein] -> NAD+ + Octadecanoyl-ACP (n-C18:0ACP) in the cytosol. enoyl-[acyl-carrier-protein] reductase (NADH) (n-C18:0) (EC 1.3.1.9), encoded by SEEE1319_RS27200.
- docosanoylcoa + H2O <-> CoA + Behenic acid + H+ in the cytosol. Palmitoyl Coenzyme A Hydrolase, encoded by WP_000425484.1 or SEEE1319_RS39225.
- H2O + tetracosanoyl-CoA (n-C24:0CoA) <-> CoA + H+ + lignocerate in the cytosol. Palmitoyl Coenzyme A Hydrolase (EC 3.1.2.2), encoded by WP_000425484.1 or SEEE1319_RS39225.
- H2O + nervonyl coenzyme A <-> CoA + H+ + nervonate in the cytosol. RE3237, encoded by WP_000425484.1 or SEEE1319_RS39225.
- 11-cis-eicosenoyl-CoA + H2O <-> Eicosenoic acid + CoA + H+ in the cytosol. RE3238, encoded by WP_000425484.1 or SEEE1319_RS39225.
- cis-13-docosenoyl-CoA + H2O <-> CoA + docosenoic acid (C22:1) + H+ in the cytosol. RE3239, encoded by WP_000425484.1 or SEEE1319_RS39225.

Genes: SEEE1319_RS29860, SEEE1319_RS29870, SEEE1319_RS29850, SEEE1319_RS35180, SEEE1319_RS27200, SEEE1319_RS25610, SEEE1319_RS35230, SEEE1319_RS25260, WP_000758418.1, WP_000425484.1, SEEE1319_RS39225